IAI1 (AuReMe/MeneVal): inosine 5'-phosphate degradation
Organism: an organism or community that the file does not name
4 reactions and 17 genes.

- NAD+ + IMP + H2O ⇌ XMP + NADH + H+ in the cytosol. IMP dehydrogenase, encoded by (ECIAI1_2800) or (ECIAI1_2560) or (ECIAI1_3345) or (ECIAI1_0642).
- XMP + H2O → xanthosine + phosphate in the cytosol. bifunctional UDP-sugar hydrolase and 5'-nucleotidase, encoded by (ECIAI1_2365) or (ECIAI1_4596) or (ECIAI1_2845) or (ECIAI1_0483) or (ECIAI1_0652).
- xanthosine + phosphate → xanthine + α-D-ribose-1-phosphate in the cytosol. purine-nucleoside phosphorylase, encoded by ECIAI1_4607.
- xanthine + H2O + NAD+ ⇌ urate + NADH + H+ in the cytosol. xanthine dehydrogenase, encoded by (ECIAI1_2986) or (ECIAI1_2987) or (ECIAI1_2988) or (ECIAI1_2995) or (ECIAI1_0287) or (ECIAI1_0285) or (ECIAI1_0286).